Cardiolipin Biosynthesis CL(8:0/13:0/17:0/a-25:0) (SMP0668932)

Organism: Rattus norvegicus
Category: Metabolite Pathway / Metabolic
Propagated by homology from SMP0227635

Summary
Cardiolipin (CL) is an important component of the inner mitochondrial membrane where it constitutes about 20% of the total lipid composition. It is essential for the optimal function of numerous enzymes that are involved in mitochondrial energy metabolism (Wikipedia). Cardiolipin biosynthesis occurs mainly in the mitochondria, but there also exists an alternative synthesis route for CDP-diacylglycerol that takes place in the endoplasmic reticulum. This second route may supplement this pathway. All membrane-localized enzymes are coloured dark green in the image. First, dihydroxyacetone phosphate (or glycerone phosphate) from glycolysis is used by the cytosolic enzyme glycerol-3-phosphate dehydrogenase [NAD(+)] to synthesize sn-glycerol 3-phosphate. Second, the mitochondrial outer membrane enzyme glycerol-3-phosphate acyltransferase esterifies an acyl-group to the sn-1 position of sn-glycerol 3-phosphate to form 1-acyl-sn-glycerol 3-phosphate (lysophosphatidic acid or LPA). Third, the enzyme 1-acyl-sn-glycerol-3-phosphate acyltransferase converts LPA into phosphatidic acid (PA or 1,2-diacyl-sn-glycerol 3-phosphate) by esterifying an acyl-group to the sn-2 position of the glycerol backbone. PA is then transferred to the inner mitochondrial membrane to continue cardiolipin synthesis. Fourth, magnesium-dependent phosphatidate cytidylyltransferase catalyzes the conversion of PA into CDP-diacylglycerol. Fifth, CDP-diacylglycerol--glycerol-3-phosphate 3-phosphatidyltransferase synthesizes phosphatidylglycerophosphate (PGP). Sixth, phosphatidylglycerophosphatase and protein-tyrosine phosphatase dephosphorylates PGP to form phosphatidylglycerol (PG). Last, cardiolipin synthase catalyzes the synthesis of cardiolipin by transferring a phosphatidyl group from a second CDP-diacylglycerol to PG. It requires a divalent metal cation cofactor.

References
PMID 15057822, PMID 22673903, PMID 15489334, PMID 15632090